Organism: Caenorhabditis elegans
Category: Metabolite Pathway / Metabolic

## Summary
Phosphatidylcholines (PC) are a class of phospholipids that incorporate a phosphocholine headgroup into a diacylglycerol backbone. They are the most abundant phospholipid in eukaryotic cell membranes and has both structural and signalling roles. In eukaryotes, there exist two phosphatidylcholine biosynthesis pathways: the Kennedy pathway and the methylation pathway. The Kennedy pathway begins with the direct phosphorylation of free choline into phosphocholine followed by conversion into CDP-choline and subsequently phosphatidylcholine. It is the major synthesis route in animals. In the visualization, all enzymes that are dark green in colour are membrane-localized. The first reaction of the Kennedy pathway involves the cytosol-localized enzyme choline/ethanolamine kinase catalyzing the conversion of choline into phosphocholine. Second, choline-phosphate cytidylyltransferase, localized to the endoplasmic reticulum membrane, catalyzes the conversion of phosphocholine to CDP-choline. Last, choline/ethanolaminephosphotransferase catalyzes phosphatidylcholine biosynthesis from CDP-choline. It requires either magnesium or manganese ions as cofactors. A parallel Kennedy pathway forms phosphatidylethanolamine from ethanolamine. Phosphatidylethanolamines (PE) are a class of phospholipids that incorporate a phosphoric acid headgroup into a diacylglycerol backbone. They are the second most abundant phospholipid in eukaryotic cell membranes, and contrary to phosphatidylcholine, they are concentrated with phosphatidylserine in the cell membrane's inner leaflet. Phosphatidylethanolamine is also synthesized from phosphatidylserine at the mitochondrial inner membrane by phosphatidylserine decarboxylase. Phosphatidylserine, itself, is synthesized using a base-exchange reaction with phosphatidylcholine. This reaction is catalyzed by phosphatidylserine synthase which is located in the endoplasmic reticulum membrane.

## Steps
1. Ethanolamine + Adenosine triphosphate => Adenosine diphosphate + Hydrogen Ion + O-Phosphoethanolamine; enzyme: Putative choline kinase B3 (ckb-3); EC 2.7.1.82
2. Cytidine triphosphate + O-Phosphoethanolamine => CDP-Ethanolamine + Pyrophosphate; enzyme: Phosphocholine CYtidylylTransferase (pcyt-2.1); EC 2.7.7.14
3. CDP-Ethanolamine + DG(16:0/18:0/0:0) => Cytidine monophosphate + PE(16:0/18:0); enzyme: Choline/EthanolaminePhosphoTransferase (cept-1)
4. Transport: PE(16:0/18:0) [Endoplasmic Reticulum Membrane] => PE(16:0/18:0) [Mitochondrial Inner Membrane]
5. Transport: PS(16:0/18:0) [Endoplasmic Reticulum Membrane] => PS(16:0/18:0) [Mitochondrial Inner Membrane]
6. PS(16:0/18:0) => PE(16:0/18:0) + Carbon dioxide; enzyme: Phosphatidylserine decarboxylase proenzyme, mitochondrial (psd-1)
7. Choline + Adenosine triphosphate => Adenosine diphosphate + Phosphorylcholine; enzyme: Putative choline kinase B3 (ckb-3)
8. Cytidine triphosphate + Phosphorylcholine => CDP-Choline + Pyrophosphate; enzyme: Putative choline-phosphate cytidylyltransferase (pcyt-1); EC 2.7.7.15
9. CDP-Choline + DG(16:0/18:0/0:0) => Cytidine monophosphate + Hydrogen Ion + PC(16:0/18:0); enzyme: Choline/EthanolaminePhosphoTransferase (cept-1)
10. L-Serine + PC(16:0/18:0) => PS(16:0/18:0) + Choline; enzyme: PhosphatidylSerine SYnthase (pssy-1); EC 2.7.8.-

## Proteins
PhosphatidylSerine SYnthase (pssy-1, Q09643); Phosphocholine CYtidylylTransferase (pcyt-2.1, X5LPX5); Putative choline-phosphate cytidylyltransferase (pcyt-1, P49583); Phosphatidylserine decarboxylase proenzyme, mitochondrial (psd-1, Q10949); Choline/EthanolaminePhosphoTransferase (cept-1, G5EC09); Putative choline kinase B3 (ckb-3, P46560)

## Metabolites
Adenosine diphosphate; Adenosine triphosphate; CDP-Choline; CDP-Ethanolamine; Carbon dioxide; Choline; Cytidine monophosphate; Cytidine triphosphate; DG(16:0/18:0/0:0); Ethanolamine; Hydrogen Ion; L-Serine; O-Phosphoethanolamine; PC(16:0/18:0); PE(16:0/18:0); PS(16:0/18:0); Phosphorylcholine; Pyrophosphate

## References
PMID 28978773, PMID 26121959, PMID 9851916, PMID 12758145

Pathway: Phosphatidylcholine/Phosphatidylethanolamine Biosynthesis PC(16:0/18:0) | PE(16:0/18:0) (SMP0100158, PW101185)